Cardiolipin Biosynthesis CL(13:0/a-13:0/i-14:0/21:0) (PW272489)

Organism: Mus musculus
Category: Metabolic
Propagated by homology from PW197999

Summary:
Cardiolipin (CL) is an important component of the inner mitochondrial membrane where it constitutes about 20% of the total lipid composition. It is essential for the optimal function of numerous enzymes that are involved in mitochondrial energy metabolism (Wikipedia). Cardiolipin biosynthesis occurs mainly in the mitochondria, but there also exists an alternative synthesis route for CDP-diacylglycerol that takes place in the endoplasmic reticulum. This second route may supplement this pathway. All membrane-localized enzymes are coloured dark green in the image. First, dihydroxyacetone phosphate (or glycerone phosphate) from glycolysis is used by the cytosolic enzyme glycerol-3-phosphate dehydrogenase [NAD(+)] to synthesize sn-glycerol 3-phosphate. Second, the mitochondrial outer membrane enzyme glycerol-3-phosphate acyltransferase esterifies an acyl-group to the sn-1 position of sn-glycerol 3-phosphate to form 1-acyl-sn-glycerol 3-phosphate (lysophosphatidic acid or LPA). Third, the enzyme 1-acyl-sn-glycerol-3-phosphate acyltransferase converts LPA into phosphatidic acid (PA or 1,2-diacyl-sn-glycerol 3-phosphate) by esterifying an acyl-group to the sn-2 position of the glycerol backbone. PA is then transferred to the inner mitochondrial membrane to continue cardiolipin synthesis. Fourth, magnesium-dependent phosphatidate cytidylyltransferase catalyzes the conversion of PA into CDP-diacylglycerol. Fifth, CDP-diacylglycerol--glycerol-3-phosphate 3-phosphatidyltransferase synthesizes phosphatidylglycerophosphate (PGP). Sixth, phosphatidylglycerophosphatase and protein-tyrosine phosphatase dephosphorylates PGP to form phosphatidylglycerol (PG). Last, cardiolipin synthase catalyzes the synthesis of cardiolipin by transferring a phosphatidyl group from a second CDP-diacylglycerol to PG. It requires a divalent metal cation cofactor.

Reactions among these elements:
1. Dihydroxyacetone phosphate + NADH => Glycerol 3-phosphate + NAD; catalysed by Glycerol-3-phosphate dehydrogenase [NAD(+)], cytoplasmic (Gpd1)

Proteins:
Glycerol-3-phosphate dehydrogenase [NAD(+)], cytoplasmic (Gpd1, P13707); Glycerol-3-phosphate dehydrogenase [NAD(+)], cytoplasmic (Gpd1, Q5DTS5); 1-Acyl-sn-glycerol-3-phosphate acyltransferase epsilon (Agpat5, Q9D1E8); 1-acyl-sn-glycerol-3-phosphate acyltransferase epsilon (Agpat5, Q8CGN6); Phosphatidate cytidylyltransferase 2 (Cds2, Q99L43); Phosphatidate cytidylyltransferase 2 (Cds2, Q6NSU1); CDP-diacylglycerol--glycerol-3-phosphate 3-phosphatidyltransferase, mitochondrial (Pgs1, Q8BHF7); CDP-diacylglycerol--glycerol-3-phosphate 3-phosphatidyltransferase, mitochondrial (Pgs1, Q8R4R7); Phosphatidylglycerophosphatase and protein-tyrosine phosphatase 1 (Ptpmt1, Q66GT5); Phosphatidylglycerophosphatase and protein-tyrosine phosphatase 1 (Ptpmt1, Q9D622); Glycerol-3-phosphate acyltransferase; Cardiolipin synthase

Genes in the diagram:
Gpam, Crls1

Metabolites:
Anteisotridecanoyl-CoA; Coenzyme A; Cytidine monophosphate; Cytidine triphosphate; Dihydroxyacetone phosphate; Glycerol 3-phosphate; Hydrogen Ion; NAD; NADH; PG(16:0/16:0); Phosphate; Pyrophosphate; Tridecanoyl-CoA; Water